Pathway: Metabolic pathways - Salmonella enterica subsp. enterica serovar Paratyphi B (part 2 of 10)
KEGG pathway spq01100
Organism: Salmonella enterica subsp. enterica serovar Paratyphi B (Prokaryotes > Bacteria > Enterobacteria > Salmonella)
Projected from a reference pathway through KEGG orthologs, so not all of it need apply to this organism.

Citrate cycle (TCA cycle, Krebs cycle) (module M00009, complete in this genome):
(2) Citrate <=> Isocitrate. Citrate <=> cis-Aconitate + H2O (R01325, EC 4.2.1.3). Catalysed by aconitate hydratase: SPAB_01539; aconitate hydratase 2 / 2-methylisocitrate dehydratase: SPAB_00197. Then: Isocitrate <=> cis-Aconitate + H2O (R01900, EC 4.2.1.3). Catalysed by aconitate hydratase: SPAB_01539; aconitate hydratase 2 / 2-methylisocitrate dehydratase: SPAB_00197. Alternatively: Citrate <=> Isocitrate (R01324, EC 4.2.1.3). Catalysed by aconitate hydratase: SPAB_01539; aconitate hydratase 2 / 2-methylisocitrate dehydratase: SPAB_00197.
(3) Isocitrate <=> 2-Oxoglutarate. Isocitrate + NADP+ <=> Oxalosuccinate + NADPH + H+ (R01899, EC 1.1.1.42). Catalysed by isocitrate dehydrogenase: SPAB_02276. Then: Oxalosuccinate <=> 2-Oxoglutarate + CO2 (R00268, EC 1.1.1.42). Catalysed by isocitrate dehydrogenase: SPAB_02276. Alternatively: Isocitrate + NADP+ <=> 2-Oxoglutarate + CO2 + NADPH + H+ (R00267, EC 1.1.1.42). Catalysed by isocitrate dehydrogenase: SPAB_02276.
(4) 2-Oxoglutarate + Enzyme N6-(lipoyl)lysine => [Dihydrolipoyllysine-residue succinyltransferase] S-succinyldihydrolipoyllysine. 2-Oxoglutarate + Thiamin diphosphate <=> 3-Carboxy-1-hydroxypropyl-ThPP + CO2 (R00621, EC 1.2.4.2). Catalysed by 2-oxoglutarate dehydrogenase E1 component: SPAB_02798. Then: 3-Carboxy-1-hydroxypropyl-ThPP + Enzyme N6-(lipoyl)lysine <=> [Dihydrolipoyllysine-residue succinyltransferase] S-succinyldihydrolipoyllysine + Thiamin diphosphate (R03316, EC 1.2.4.2). Catalysed by 2-oxoglutarate dehydrogenase E1 component: SPAB_02798. Alternatively: 2-Oxoglutarate + Enzyme N6-(lipoyl)lysine <=> [Dihydrolipoyllysine-residue succinyltransferase] S-succinyldihydrolipoyllysine + CO2 (R01700, EC 1.2.4.2). Catalysed by 2-oxoglutarate dehydrogenase E1 component: SPAB_02798.
(5) [Dihydrolipoyllysine-residue succinyltransferase] S-succinyldihydrolipoyllysine => Succinyl-CoA + Enzyme N6-(dihydrolipoyl)lysine. Succinyl-CoA + Enzyme N6-(dihydrolipoyl)lysine <=> CoA + [Dihydrolipoyllysine-residue succinyltransferase] S-succinyldihydrolipoyllysine (R02570, EC 2.3.1.61). Catalysed by 2-oxoglutarate dehydrogenase E2 component (dihydrolipoamide succinyltransferase): SPAB_02797.
(6) Enzyme N6-(dihydrolipoyl)lysine <=> Enzyme N6-(lipoyl)lysine. Enzyme N6-(dihydrolipoyl)lysine + NAD+ <=> Enzyme N6-(lipoyl)lysine + NADH + H+ (R07618, EC 1.8.1.4). Catalysed by dihydrolipoyl dehydrogenase: SPAB_00192.
(7) Succinyl-CoA <=> Succinate. ATP + Succinate + CoA <=> ADP + Orthophosphate + Succinyl-CoA (R00405, EC 6.2.1.5). Catalysed by succinyl-CoA synthetase alpha subunit: SPAB_02794; succinyl-CoA synthetase beta subunit: SPAB_02796.
(8) Succinate <=> Fumarate. Quinone + Succinate <=> Hydroquinone + Fumarate (R02164, EC 1.3.5.1). Catalysed by succinate dehydrogenase flavoprotein subunit: SPAB_02800; succinate dehydrogenase iron-sulfur subunit: SPAB_02799; succinate dehydrogenase cytochrome b subunit: SPAB_02802; succinate dehydrogenase membrane anchor subunit: SPAB_02801; succinate dehydrogenase flavoprotein subunit: SPAB_05474; succinate dehydrogenase iron-sulfur subunit: SPAB_05473; succinate dehydrogenase subunit C: SPAB_05472; succinate dehydrogenase subunit D: SPAB_05471.
(9) Fumarate <=> (S)-Malate. (S)-Malate <=> Fumarate + H2O (R01082, EC 4.2.1.2). Catalysed by fumarate hydratase D: SPAB_01940; fumarate hydratase, class I: SPAB_01851, SPAB_05302; fumarate hydratase subunit alpha: SPAB_02761; fumarate hydratase subunit beta: SPAB_02762; fumarate hydratase, class II: SPAB_01850.
(10) (S)-Malate <=> Oxaloacetate. (S)-Malate + NAD+ <=> Oxaloacetate + NADH + H+ (R00342, EC 1.1.1.37). Catalysed by malate dehydrogenase: SPAB_04185.

Valine/isoleucine biosynthesis, pyruvate => valine / 2-oxobutanoate => isoleucine (module M00019, complete in this genome):
(1) Pyruvate <=> (S)-2-Acetolactate. (S)-2-Acetolactate + CO2 <=> 2 Pyruvate (R00226, EC 2.2.1.6). Catalysed by acetolactate synthase I/II/III large subunit: SPAB_00147, SPAB_04719, SPAB_04846; acetolactate synthase I/III small subunit: SPAB_00148, SPAB_04717; acetolactate synthase II small subunit: SPAB_04847.
(2) (S)-2-Acetolactate <=> 3-Hydroxy-3-methyl-2-oxobutanoic acid (R05071, EC 1.1.1.86). Catalysed by ketol-acid reductoisomerase: SPAB_04854.
(3) 3-Hydroxy-3-methyl-2-oxobutanoic acid => (R)-2,3-Dihydroxy-3-methylbutanoate. (R)-2,3-Dihydroxy-3-methylbutanoate + NADP+ <=> 3-Hydroxy-3-methyl-2-oxobutanoic acid + NADPH + H+ (R04440, EC 1.1.1.86). Catalysed by ketol-acid reductoisomerase: SPAB_04854.
* Alternative to steps 2-3: (S)-2-Acetolactate => (R)-2,3-Dihydroxy-3-methylbutanoate. (R)-2,3-Dihydroxy-3-methylbutanoate + NADP+ <=> (S)-2-Acetolactate + NADPH + H+ (R04439, EC 1.1.1.86). Catalysed by ketol-acid reductoisomerase: SPAB_04854.
(4) (R)-2,3-Dihydroxy-3-methylbutanoate <=> 3-Methyl-2-oxobutanoic acid. (R)-2,3-Dihydroxy-3-methylbutanoate <=> 3-Methyl-2-oxobutanoic acid + H2O (R04441, EC 4.2.1.9). Catalysed by dihydroxy-acid dehydratase: SPAB_04386, SPAB_04849.
(5) 3-Methyl-2-oxobutanoic acid <=> L-Valine. L-Valine + 2-Oxoglutarate <=> 3-Methyl-2-oxobutanoic acid + L-Glutamate (R01214, EC 2.6.1.42). Catalysed by branched-chain amino acid aminotransferase: SPAB_04848.
(6) New starting compound: 2-Oxobutanoate <=> (S)-2-Aceto-2-hydroxybutanoate. Pyruvate + 2-Oxobutanoate <=> (S)-2-Aceto-2-hydroxybutanoate + CO2 (R08648, EC 2.2.1.6). Catalysed by acetolactate synthase I/II/III large subunit: SPAB_00147, SPAB_04719, SPAB_04846; acetolactate synthase I/III small subunit: SPAB_00148, SPAB_04717; acetolactate synthase II small subunit: SPAB_04847.
(7) (S)-2-Aceto-2-hydroxybutanoate <=> (R)-3-Hydroxy-3-methyl-2-oxopentanoate (R05069, EC 1.1.1.86). Catalysed by ketol-acid reductoisomerase: SPAB_04854.
(8) (R)-3-Hydroxy-3-methyl-2-oxopentanoate => (R)-2,3-Dihydroxy-3-methylpentanoate. (R)-2,3-Dihydroxy-3-methylpentanoate + NADP+ <=> (R)-3-Hydroxy-3-methyl-2-oxopentanoate + NADPH + H+ (R05068, EC 1.1.1.86). Catalysed by ketol-acid reductoisomerase: SPAB_04854.
(9) (R)-2,3-Dihydroxy-3-methylpentanoate <=> (S)-3-Methyl-2-oxopentanoic acid. (R)-2,3-Dihydroxy-3-methylpentanoate <=> (S)-3-Methyl-2-oxopentanoic acid + H2O (R05070, EC 4.2.1.9). Catalysed by dihydroxy-acid dehydratase: SPAB_04386, SPAB_04849.
(10) (S)-3-Methyl-2-oxopentanoic acid <=> L-Isoleucine. L-Isoleucine + 2-Oxoglutarate <=> (S)-3-Methyl-2-oxopentanoic acid + L-Glutamate (R02199, EC 2.6.1.42). Catalysed by branched-chain amino acid aminotransferase: SPAB_04848.

Heme biosynthesis, plants and bacteria, glutamate => heme (module M00121, complete in this genome):
(1) L-Glutamate <=> L-Glutamyl-tRNA(Glu). tRNA(Glu) + L-Glutamate + ATP <=> L-Glutamyl-tRNA(Glu) + Diphosphate + AMP (R05578, EC 6.1.1.17). Catalysed by glutamyl-tRNA synthetase: SPAB_00543.
(2) L-Glutamyl-tRNA(Glu) <=> (S)-4-Amino-5-oxopentanoate. L-Glutamyl-tRNA(Glu) + NADPH + H+ <=> (S)-4-Amino-5-oxopentanoate + tRNA(Glu) + NADP+ (R04109, EC 1.2.1.70). Catalysed by glutamyl-tRNA reductase: SPAB_01452.
(3) (S)-4-Amino-5-oxopentanoate <=> 5-Aminolevulinate. 5-Aminolevulinate <=> (S)-4-Amino-5-oxopentanoate (R02272, EC 5.4.3.8). Catalysed by glutamate-1-semialdehyde 2,1-aminomutase: SPAB_00259.
(4) 5-Aminolevulinate <=> Porphobilinogen. 2 5-Aminolevulinate <=> Porphobilinogen + 2 H2O (R00036, EC 4.2.1.24). Catalysed by porphobilinogen synthase: SPAB_03224.
(5) Porphobilinogen <=> Hydroxymethylbilane. 4 Porphobilinogen + H2O <=> Hydroxymethylbilane + 4 Ammonia (R00084, EC 2.5.1.61). Catalysed by hydroxymethylbilane synthase: SPAB_04886.
(6) Hydroxymethylbilane <=> Uroporphyrinogen III. Hydroxymethylbilane <=> Uroporphyrinogen III + H2O (R03165, EC 4.2.1.75). Catalysed by uroporphyrinogen-III synthase: SPAB_04885.
(7) Uroporphyrinogen III <=> Coproporphyrinogen III. Uroporphyrinogen III <=> Coproporphyrinogen III + 4 CO2 (R03197, EC 4.1.1.37). Catalysed by uroporphyrinogen decarboxylase: SPAB_05157.
(8) Coproporphyrinogen III <=> Protoporphyrinogen IX. Coproporphyrinogen III + Oxygen <=> Protoporphyrinogen IX + 2 CO2 + 2 H2O (R03220, EC 1.3.3.3). Catalysed by coproporphyrinogen III oxidase: SPAB_00503. Alternatively: Coproporphyrinogen III + 2 S-Adenosyl-L-methionine <=> Protoporphyrinogen IX + 2 CO2 + 2 L-Methionine + 2 5'-Deoxyadenosine (R06895, EC 1.3.98.3). Catalysed by oxygen-independent coproporphyrinogen III oxidase: SPAB_04966.
(9) Protoporphyrinogen IX <=> Protoporphyrin. Protoporphyrinogen IX + 3 Quinone <=> Protoporphyrin + 3 Hydroquinone (R09489, EC 1.3.5.3). Catalysed by menaquinone-dependent protoporphyrinogen oxidase: SPAB_04943.
(10) Protoporphyrin <=> Heme. Protoporphyrin + Fe2+ <=> Heme + 2 H+ (R00310, EC 4.98.1.1). Catalysed by protoporphyrin/coproporphyrin ferrochelatase: SPAB_03079.

Histidine biosynthesis, PRPP => histidine (module M00026, complete in this genome):
(1) 5-Phospho-alpha-D-ribose 1-diphosphate <=> 1-(5-Phospho-D-ribosyl)-ATP. 1-(5-Phospho-D-ribosyl)-ATP + Diphosphate <=> ATP + 5-Phospho-alpha-D-ribose 1-diphosphate (R01071, EC 2.4.2.17). Catalysed by ATP phosphoribosyltransferase: SPAB_00962.
(2) 1-(5-Phospho-D-ribosyl)-ATP <=> Phosphoribosyl-AMP. 1-(5-Phospho-D-ribosyl)-ATP + H2O <=> Phosphoribosyl-AMP + Diphosphate (R04035, EC 3.6.1.31). Catalysed by phosphoribosyl-AMP cyclohydrolase / phosphoribosyl-ATP pyrophosphohydrolase: SPAB_00955.
(3) Phosphoribosyl-AMP <=> 5-(5-Phospho-D-ribosylaminoformimino)-1-(5-phosphoribosyl)-imidazole-4-carboxamide. Phosphoribosyl-AMP + H2O <=> 5-(5-Phospho-D-ribosylaminoformimino)-1-(5-phosphoribosyl)-imidazole-4-carboxamide (R04037, EC 3.5.4.19). Catalysed by phosphoribosyl-AMP cyclohydrolase / phosphoribosyl-ATP pyrophosphohydrolase: SPAB_00955.
(4) 5-(5-Phospho-D-ribosylaminoformimino)-1-(5-phosphoribosyl)-imidazole-4-carboxamide <=> N-(5'-Phospho-D-1'-ribulosylformimino)-5-amino-1-(5''-phospho-D-ribosyl)-4-imidazolecarboxamide (R04640, EC 5.3.1.16). Catalysed by phosphoribosylformimino-5-aminoimidazole carboxamide ribotide isomerase: SPAB_00957.
(5) N-(5'-Phospho-D-1'-ribulosylformimino)-5-amino-1-(5''-phospho-D-ribosyl)-4-imidazolecarboxamide <=> D-erythro-1-(Imidazol-4-yl)glycerol 3-phosphate. N-(5'-Phospho-D-1'-ribulosylformimino)-5-amino-1-(5''-phospho-D-ribosyl)-4-imidazolecarboxamide + L-Glutamine <=> D-erythro-1-(Imidazol-4-yl)glycerol 3-phosphate + 1-(5'-Phosphoribosyl)-5-amino-4-imidazolecarboxamide + L-Glutamate (R04558, EC 4.3.2.10). Catalysed by imidazole glycerol-phosphate synthase subunit HisF: SPAB_00956; imidazole glycerol-phosphate synthase subunit HisH: SPAB_00958.
(6) D-erythro-1-(Imidazol-4-yl)glycerol 3-phosphate <=> 3-(Imidazol-4-yl)-2-oxopropyl phosphate. D-erythro-1-(Imidazol-4-yl)glycerol 3-phosphate <=> 3-(Imidazol-4-yl)-2-oxopropyl phosphate + H2O (R03457, EC 4.2.1.19). Catalysed by imidazoleglycerol-phosphate dehydratase / histidinol-phosphatase: SPAB_00959.
(7) 3-(Imidazol-4-yl)-2-oxopropyl phosphate <=> L-Histidinol phosphate. L-Histidinol phosphate + 2-Oxoglutarate <=> 3-(Imidazol-4-yl)-2-oxopropyl phosphate + L-Glutamate (R03243, EC 2.6.1.9). Catalysed by histidinol-phosphate aminotransferase: SPAB_00960.
(8) L-Histidinol phosphate <=> L-Histidinol. L-Histidinol phosphate + H2O <=> L-Histidinol + Orthophosphate (R03013, EC 3.1.3.15). Catalysed by imidazoleglycerol-phosphate dehydratase / histidinol-phosphatase: SPAB_00959.
(9) L-Histidinol <=> L-Histidinal. L-Histidinol + NAD+ <=> L-Histidinal + NADH + H+ (R03012, EC 1.1.1.23). Catalysed by histidinol dehydrogenase: SPAB_00961.
(10) L-Histidinal <=> L-Histidine. L-Histidinal + H2O + NAD+ <=> L-Histidine + NADH + H+ (R01163, EC 1.1.1.23). Catalysed by histidinol dehydrogenase: SPAB_00961.

KDO2-lipid A biosynthesis, Raetz pathway, LpxL-LpxM type (module M00060, complete in this genome):
(1) UDP-N-acetyl-alpha-D-glucosamine <=> UDP-3-O-(3-hydroxytetradecanoyl)-N-acetylglucosamine. (3R)-3-Hydroxytetradecanoyl-[acyl-carrier protein] + UDP-N-acetyl-alpha-D-glucosamine <=> Acyl-carrier protein + UDP-3-O-(3-hydroxytetradecanoyl)-N-acetylglucosamine (R04567, EC 2.3.1.129). Catalysed by UDP-N-acetylglucosamine acyltransferase: SPAB_00292.
(2) UDP-3-O-(3-hydroxytetradecanoyl)-N-acetylglucosamine <=> UDP-3-O-(3-hydroxytetradecanoyl)-D-glucosamine. UDP-3-O-(3-hydroxytetradecanoyl)-N-acetylglucosamine + H2O <=> UDP-3-O-(3-hydroxytetradecanoyl)-D-glucosamine + Acetate (R04587, EC 3.5.1.108). Catalysed by UDP-3-O-[3-hydroxymyristoyl] N-acetylglucosamine deacetylase: SPAB_00168.
(3) UDP-3-O-(3-hydroxytetradecanoyl)-D-glucosamine <=> UDP-2,3-bis(3-hydroxytetradecanoyl)glucosamine. UDP-3-O-(3-hydroxytetradecanoyl)-D-glucosamine + (3R)-3-Hydroxytetradecanoyl-[acyl-carrier protein] <=> UDP-2,3-bis(3-hydroxytetradecanoyl)glucosamine + Acyl-carrier protein (R04550, EC 2.3.1.191). Catalysed by UDP-3-O-[3-hydroxymyristoyl] glucosamine N-acyltransferase: SPAB_00289.
(4) UDP-2,3-bis(3-hydroxytetradecanoyl)glucosamine <=> Lipid X. UDP-2,3-bis(3-hydroxytetradecanoyl)glucosamine + H2O <=> UMP + Lipid X (R04549, EC 3.6.1.54). Catalysed by UDP-2,3-diacylglucosamine hydrolase: SPAB_03029.
(5) UDP-2,3-bis(3-hydroxytetradecanoyl)glucosamine + Lipid X <=> Lipid A disaccharide. UDP-2,3-bis(3-hydroxytetradecanoyl)glucosamine + Lipid X <=> UDP + Lipid A disaccharide (R04606, EC 2.4.1.182). Catalysed by lipid-A-disaccharide synthase: SPAB_00293.
(6) Lipid A disaccharide <=> 2,3,2'3'-Tetrakis(3-hydroxytetradecanoyl)-D-glucosaminyl-1,6-beta-D-glucosamine 1,4'-bisphosphate. ATP + Lipid A disaccharide <=> ADP + 2,3,2'3'-Tetrakis(3-hydroxytetradecanoyl)-D-glucosaminyl-1,6-beta-D-glucosamine 1,4'-bisphosphate (R04657, EC 2.7.1.130). Catalysed by tetraacyldisaccharide 4'-kinase: SPAB_02529.
(7) 2,3,2'3'-Tetrakis(3-hydroxytetradecanoyl)-D-glucosaminyl-1,6-beta-D-glucosamine 1,4'-bisphosphate <=> 3-Deoxy-D-manno-octulosonyl-lipid IV(A). 2,3,2'3'-Tetrakis(3-hydroxytetradecanoyl)-D-glucosaminyl-1,6-beta-D-glucosamine 1,4'-bisphosphate + CMP-3-deoxy-D-manno-octulosonate <=> 3-Deoxy-D-manno-octulosonyl-lipid IV(A) + CMP (R04658, EC 2.4.99.12). Catalysed by 3-deoxy-D-manno-octulosonic-acid transferase: SPAB_04623.
(8) 3-Deoxy-D-manno-octulosonyl-lipid IV(A) <=> KDO2-lipid IVA. 3-Deoxy-D-manno-octulosonyl-lipid IV(A) + CMP-3-deoxy-D-manno-octulosonate <=> KDO2-lipid IVA + CMP (R05074, EC 2.4.99.13). Catalysed by 3-deoxy-D-manno-octulosonic-acid transferase: SPAB_04623.
(9) KDO2-lipid IVA <=> Lauroyl-KDO2-lipid IV(A). Dodecanoyl-[acyl-carrier protein] + KDO2-lipid IVA <=> Lauroyl-KDO2-lipid IV(A) + Acyl-carrier protein (R05146, EC 2.3.1.241). Catalysed by Kdo2-lipid IVA lauroyltransferase/acyltransferase: SPAB_02376.
(10) Lauroyl-KDO2-lipid IV(A) <=> KDO2-lipid A. Tetradecanoyl-[acp] + Lauroyl-KDO2-lipid IV(A) <=> KDO2-lipid A + Acyl-carrier protein (R05075, EC 2.3.1.243). Catalysed by lauroyl-Kdo2-lipid IVA myristoyltransferase: SPAB_01277.

Glycolysis (Embden-Meyerhof pathway), glucose => pyruvate (module M00001, complete in this genome):
(1) alpha-D-Glucose <=> alpha-D-Glucose 6-phosphate. ATP + alpha-D-Glucose <=> ADP + alpha-D-Glucose 6-phosphate (R01786, EC 2.7.1.2). Catalysed by glucokinase: SPAB_00557.
(2) alpha-D-Glucose 6-phosphate <=> D-Fructose 6-phosphate. Reaction R13199 (SPAB_05200), as in step 9 of module M00004.
(3) D-Fructose 6-phosphate <=> D-Fructose 1,6-bisphosphate. ATP + D-Fructose 6-phosphate <=> ADP + D-Fructose 1,6-bisphosphate (R00756, EC 2.7.1.11). Catalysed by 6-phosphofructokinase 1: SPAB_05034; 6-phosphofructokinase 2: SPAB_02014.
(4) D-Fructose 1,6-bisphosphate <=> Glycerone phosphate + D-Glyceraldehyde 3-phosphate (R01068, EC 4.1.2.13). Catalysed by fructose-bisphosphate aldolase, class II: SPAB_03826; fructose-bisphosphate aldolase, class I: SPAB_00882.
(5) Glycerone phosphate <=> D-Glyceraldehyde 3-phosphate. D-Glyceraldehyde 3-phosphate <=> Glycerone phosphate (R01015, EC 5.3.1.1). Catalysed by triosephosphate isomerase (TIM): SPAB_05055.
(6) D-Glyceraldehyde 3-phosphate <=> 3-Phospho-D-glyceroyl phosphate. D-Glyceraldehyde 3-phosphate + Orthophosphate + NAD+ <=> 3-Phospho-D-glyceroyl phosphate + NADH + H+ (R01061, EC 1.2.1.12). Catalysed by glyceraldehyde 3-phosphate dehydrogenase (phosphorylating): SPAB_02056.
(7) 3-Phospho-D-glyceroyl phosphate <=> 3-Phospho-D-glycerate. ATP + 3-Phospho-D-glycerate <=> ADP + 3-Phospho-D-glyceroyl phosphate (R01512, EC 2.7.2.3). Catalysed by phosphoglycerate kinase: SPAB_03827.
(8) 3-Phospho-D-glycerate <=> 2-Phospho-D-glycerate. 2-Phospho-D-glycerate <=> 3-Phospho-D-glycerate (R01518, EC 5.4.2.11, 5.4.2.12). Catalysed by 2,3-bisphosphoglycerate-dependent phosphoglycerate mutase: SPAB_02750; 2,3-bisphosphoglycerate-independent phosphoglycerate mutase: SPAB_04601; 2,3-bisphosphoglycerate-dependent phosphoglycerate mutase: SPAB_05763.
(9) 2-Phospho-D-glycerate <=> Phosphoenolpyruvate. 2-Phospho-D-glycerate <=> Phosphoenolpyruvate + H2O (R00658, EC 4.2.1.11). Catalysed by enolase 1/2/3: SPAB_03665.
(10) Phosphoenolpyruvate <=> Pyruvate. ATP + Pyruvate <=> ADP + Phosphoenolpyruvate (R00200, EC 2.7.1.40). Catalysed by pyruvate kinase: SPAB_01278, SPAB_01951.

Lysine biosynthesis, succinyl-DAP pathway, aspartate => lysine (module M00016, complete in this genome):
(1) L-Aspartate <=> 4-Phospho-L-aspartate. ATP + L-Aspartate <=> ADP + 4-Phospho-L-aspartate (R00480, EC 2.7.2.4). Catalysed by aspartate kinase: SPAB_05199; bifunctional aspartokinase / homoserine dehydrogenase 1: SPAB_00002; bifunctional aspartokinase / homoserine dehydrogenase 2: SPAB_05082.
(2) 4-Phospho-L-aspartate <=> L-Aspartate 4-semialdehyde. L-Aspartate 4-semialdehyde + Orthophosphate + NADP+ <=> 4-Phospho-L-aspartate + NADPH + H+ (R02291, EC 1.2.1.11). Catalysed by aspartate-semialdehyde dehydrogenase: SPAB_04395.
(3) L-Aspartate 4-semialdehyde <=> (2S,4S)-4-Hydroxy-2,3,4,5-tetrahydrodipicolinate. L-Aspartate 4-semialdehyde + Pyruvate <=> (2S,4S)-4-Hydroxy-2,3,4,5-tetrahydrodipicolinate + H2O (R10147, EC 4.3.3.7). Catalysed by 4-hydroxy-tetrahydrodipicolinate synthase: SPAB_00460.
(4) (2S,4S)-4-Hydroxy-2,3,4,5-tetrahydrodipicolinate <=> 2,3,4,5-Tetrahydrodipicolinate. 2,3,4,5-Tetrahydrodipicolinate + NAD+ + H2O <=> (2S,4S)-4-Hydroxy-2,3,4,5-tetrahydrodipicolinate + NADH + H+ (R04198, EC 1.17.1.8). Catalysed by 4-hydroxy-tetrahydrodipicolinate reductase: SPAB_00076. Alternatively: 2,3,4,5-Tetrahydrodipicolinate + NADP+ + H2O <=> (2S,4S)-4-Hydroxy-2,3,4,5-tetrahydrodipicolinate + NADPH + H+ (R04199, EC 1.17.1.8). Catalysed by 4-hydroxy-tetrahydrodipicolinate reductase: SPAB_00076.
(5) 2,3,4,5-Tetrahydrodipicolinate <=> N-Succinyl-2-L-amino-6-oxoheptanedioate. Succinyl-CoA + 2,3,4,5-Tetrahydrodipicolinate + H2O <=> CoA + N-Succinyl-2-L-amino-6-oxoheptanedioate (R04365, EC 2.3.1.117). Catalysed by 2,3,4,5-tetrahydropyridine-2,6-dicarboxylate N-succinyltransferase: SPAB_00272.
(6) N-Succinyl-2-L-amino-6-oxoheptanedioate <=> N-Succinyl-LL-2,6-diaminoheptanedioate. N-Succinyl-LL-2,6-diaminoheptanedioate + 2-Oxoglutarate <=> N-Succinyl-2-L-amino-6-oxoheptanedioate + L-Glutamate (R04475, EC 2.6.1.17). Catalysed by acetylornithine/N-succinyldiaminopimelate aminotransferase: SPAB_04314.
(7) N-Succinyl-LL-2,6-diaminoheptanedioate <=> LL-2,6-Diaminoheptanedioate. N-Succinyl-LL-2,6-diaminoheptanedioate + H2O <=> Succinate + LL-2,6-Diaminoheptanedioate (R02734, EC 3.5.1.18). Catalysed by succinyl-diaminopimelate desuccinylase: SPAB_00466.
(8) LL-2,6-Diaminoheptanedioate <=> meso-2,6-Diaminoheptanedioate (R02735, EC 5.1.1.7). Catalysed by diaminopimelate epimerase: SPAB_04899.
(9) meso-2,6-Diaminoheptanedioate <=> L-Lysine. meso-2,6-Diaminoheptanedioate <=> L-Lysine + CO2 (R00451, EC 4.1.1.20). Catalysed by diaminopimelate decarboxylase: SPAB_03752.

Methionine biosynthesis, aspartate => homoserine => methionine (module M00017, complete in this genome):
(1) L-Aspartate <=> 4-Phospho-L-aspartate. Reaction R00480 (SPAB_05199, SPAB_00002, SPAB_05082), as in step 1 of module M00016.
(2) 4-Phospho-L-aspartate <=> L-Aspartate 4-semialdehyde. Reaction R02291 (SPAB_04395), as in step 2 of module M00016.
(3) L-Aspartate 4-semialdehyde <=> L-Homoserine. L-Homoserine + NAD+ <=> L-Aspartate 4-semialdehyde + NADH + H+ (R01773, EC 1.1.1.3). Catalysed by bifunctional aspartokinase / homoserine dehydrogenase 1: SPAB_00002; bifunctional aspartokinase / homoserine dehydrogenase 2: SPAB_05082. Alternatively: L-Homoserine + NADP+ <=> L-Aspartate 4-semialdehyde + NADPH + H+ (R01775, EC 1.1.1.3). Catalysed by bifunctional aspartokinase / homoserine dehydrogenase 1: SPAB_00002; bifunctional aspartokinase / homoserine dehydrogenase 2: SPAB_05082.
(4) L-Homoserine <=> O-Succinyl-L-homoserine. Succinyl-CoA + L-Homoserine <=> CoA + O-Succinyl-L-homoserine (R01777, EC 2.3.1.46). Catalysed by homoserine O-succinyltransferase/O-acetyltransferase: SPAB_05175.
(5) O-Succinyl-L-homoserine <=> L-Cystathionine. O-Succinyl-L-homoserine + L-Cysteine <=> L-Cystathionine + Succinate (R03260, EC 2.5.1.48). Catalysed by cystathionine gamma-synthase: SPAB_05081.
(6) From the product of step 3: L-Homoserine <=> O-Phospho-L-homoserine. ATP + L-Homoserine <=> ADP + O-Phospho-L-homoserine (R01771, EC 2.7.1.39). Catalysed by homoserine kinase: SPAB_00003.
(7) O-Phospho-L-homoserine <=> L-Cystathionine. Reaction R13363. No gene is listed for this step.
(8) L-Cystathionine <=> L-Homocysteine. L-Cystathionine + H2O <=> L-Homocysteine + Ammonia + Pyruvate (R01286, EC 4.4.1.13). Catalysed by cysteine-S-conjugate beta-lyase: SPAB_03945; cysteine-S-conjugate beta-lyase: SPAB_01742, SPAB_01855.
(9) L-Homocysteine <=> L-Methionine. 5-Methyltetrahydrofolate + L-Homocysteine <=> Tetrahydrofolate + L-Methionine (R00946, EC 2.1.1.13). Catalysed by 5-methyltetrahydrofolate--homocysteine methyltransferase: SPAB_05182. Alternatively: 5-Methyltetrahydropteroyltri-L-glutamate + L-Homocysteine <=> Tetrahydropteroyltri-L-glutamate + L-Methionine (R04405, EC 2.1.1.14). Catalysed by 5-methyltetrahydropteroyltriglutamate--homocysteine methyltransferase: SPAB_04918.

Cobalamin biosynthesis, cobyrinate a,c-diamide => cobalamin (module M00122, complete in this genome):
(1) Cob(II)yrinate a,c diamide <=> Adenosyl cobyrinate a,c diamide. 2 ATP + 2 Cob(II)yrinate a,c diamide + [Reduced NADPH---hemoprotein reductase] <=> 2 Triphosphate + 2 Adenosyl cobyrinate a,c diamide + [Oxidized NADPH---hemoprotein reductase] (R12184, EC 2.5.1.17). Catalysed by cob(I)alamin adenosyltransferase: SPAB_01526.
(2) Adenosyl cobyrinate a,c diamide <=> Adenosyl cobyrinate hexaamide. Adenosyl cobyrinate a,c diamide + 4 L-Glutamine + 4 ATP + 4 H2O <=> Adenosyl cobyrinate hexaamide + 4 L-Glutamate + 4 Orthophosphate + 4 ADP (R05225, EC 6.3.5.10). Catalysed by adenosylcobyric acid synthase: SPAB_01086.
(3) Adenosyl cobyrinate hexaamide <=> Adenosyl cobinamide. ATP + Adenosyl cobyrinate hexaamide + (R)-1-Aminopropan-2-ol <=> ADP + Orthophosphate + Adenosyl cobinamide (R07302, EC 6.3.1.10). Catalysed by adenosylcobinamide-phosphate synthase: SPAB_01071.
(4) Adenosyl cobinamide <=> Adenosyl cobinamide phosphate. Adenosyl cobinamide + ATP <=> Adenosyl cobinamide phosphate + ADP (R05221, EC 2.7.1.156). Catalysed by adenosylcobinamide kinase / adenosylcobinamide-phosphate guanylyltransferase: SPAB_01087. Alternatively: Adenosyl cobinamide + GTP <=> Adenosyl cobinamide phosphate + GDP (R06558, EC 2.7.1.156). Catalysed by adenosylcobinamide kinase / adenosylcobinamide-phosphate guanylyltransferase: SPAB_01087.
* Alternative to steps 3-4: Adenosyl cobyrinate hexaamide <=> Adenosyl cobinamide phosphate. Adenosyl cobyrinate hexaamide + D-1-Aminopropan-2-ol O-phosphate + ATP <=> Adenosyl cobinamide phosphate + ADP + Orthophosphate (R06529, EC 6.3.1.10). Catalysed by adenosylcobinamide-phosphate synthase: SPAB_01071.
(5) Adenosyl cobinamide phosphate <=> Adenosine-GDP-cobinamide. Adenosyl cobinamide phosphate + GTP <=> Adenosine-GDP-cobinamide + Diphosphate (R05222, EC 2.7.7.62). Catalysed by adenosylcobinamide kinase / adenosylcobinamide-phosphate guanylyltransferase: SPAB_01087.
(6) New starting compound: Dimethylbenzimidazole <=> N1-(5-Phospho-alpha-D-ribosyl)-5,6-dimethylbenzimidazole. Nicotinate D-ribonucleotide + Dimethylbenzimidazole <=> Nicotinate + N1-(5-Phospho-alpha-D-ribosyl)-5,6-dimethylbenzimidazole + H+ (R04148, EC 2.4.2.21). Catalysed by nicotinate-nucleotide--dimethylbenzimidazole phosphoribosyltransferase: SPAB_01089.
(7) N1-(5-Phospho-alpha-D-ribosyl)-5,6-dimethylbenzimidazole <=> alpha-Ribazole. N1-(5-Phospho-alpha-D-ribosyl)-5,6-dimethylbenzimidazole + H2O <=> alpha-Ribazole + Orthophosphate (R04594, EC 3.1.3.73). Catalysed by alpha-ribazole phosphatase: SPAB_02907.
(8) Adenosine-GDP-cobinamide + alpha-Ribazole <=> Cobamide coenzyme. Cobamide coenzyme + GMP <=> Adenosine-GDP-cobinamide + alpha-Ribazole (R05223, EC 2.7.8.26). Catalysed by adenosylcobinamide-GDP ribazoletransferase: SPAB_01088.

Pimeloyl-ACP biosynthesis, BioC-BioH pathway, malonyl-ACP => pimeloyl-ACP (module M00572, complete in this genome):
(1) Malonyl-[acyl-carrier protein] <=> Malonyl-[acp] methyl ester. S-Adenosyl-L-methionine + Malonyl-[acyl-carrier protein] <=> S-Adenosyl-L-homocysteine + Malonyl-[acp] methyl ester (R09543, EC 2.1.1.197). Catalysed by malonyl-CoA O-methyltransferase: SPAB_02723.
(2) Malonyl-[acp] methyl ester <=> 3-Ketoglutaryl-[acp] methyl ester. Malonyl-[acp] methyl ester + Malonyl-[acyl-carrier protein] <=> 3-Ketoglutaryl-[acp] methyl ester + CO2 + Acyl-carrier protein (R10115, EC 2.3.1.179, 2.3.1.41). Catalysed by 3-oxoacyl-[acyl-carrier-protein] synthase I: SPAB_00592; 3-oxoacyl-[acyl-carrier-protein] synthase II: SPAB_02326.
(3) 3-Ketoglutaryl-[acp] methyl ester <=> 3-Hydroxyglutaryl-[acp] methyl ester. 3-Ketoglutaryl-[acp] methyl ester + NADPH + H+ <=> 3-Hydroxyglutaryl-[acp] methyl ester + NADP+ (R10116, EC 1.1.1.100). Catalysed by 3-oxoacyl-[acyl-carrier protein] reductase: SPAB_02328.
(4) 3-Hydroxyglutaryl-[acp] methyl ester <=> Enoylglutaryl-[acp] methyl ester. 3-Hydroxyglutaryl-[acp] methyl ester <=> Enoylglutaryl-[acp] methyl ester + H2O (R10117, EC 4.2.1.59). Catalysed by 3-hydroxyacyl-[acyl-carrier-protein] dehydratase: SPAB_00291.
(5) Enoylglutaryl-[acp] methyl ester <=> Glutaryl-[acp] methyl ester. Enoylglutaryl-[acp] methyl ester + NADPH + H+ <=> Glutaryl-[acp] methyl ester + NADP+ (R10118, EC 1.3.1.10). Catalysed by enoyl-[acyl-carrier protein] reductase I: SPAB_01556.
(6) Glutaryl-[acp] methyl ester <=> 3-Ketopimeloyl-[acp] methyl ester. Glutaryl-[acp] methyl ester + Malonyl-[acyl-carrier protein] <=> 3-Ketopimeloyl-[acp] methyl ester + CO2 + Acyl-carrier protein (R10119, EC 2.3.1.179, 2.3.1.41). Catalysed by 3-oxoacyl-[acyl-carrier-protein] synthase I: SPAB_00592; 3-oxoacyl-[acyl-carrier-protein] synthase II: SPAB_02326.
(7) 3-Ketopimeloyl-[acp] methyl ester <=> 3-Hydroxypimeloyl-[acp] methyl ester. 3-Ketopimeloyl-[acp] methyl ester + NADPH + H+ <=> 3-Hydroxypimeloyl-[acp] methyl ester + NADP+ (R10120, EC 1.1.1.100). Catalysed by 3-oxoacyl-[acyl-carrier protein] reductase: SPAB_02328.
(8) 3-Hydroxypimeloyl-[acp] methyl ester <=> Enoylpimeloyl-[acp] methyl ester. 3-Hydroxypimeloyl-[acp] methyl ester <=> Enoylpimeloyl-[acp] methyl ester + H2O (R10121, EC 4.2.1.59). Catalysed by 3-hydroxyacyl-[acyl-carrier-protein] dehydratase: SPAB_00291.
(9) Enoylpimeloyl-[acp] methyl ester <=> Pimeloyl-[acyl-carrier protein] methyl ester. Enoylpimeloyl-[acp] methyl ester + NADPH + H+ <=> Pimeloyl-[acyl-carrier protein] methyl ester + NADP+ (R10122, EC 1.3.1.10). Catalysed by enoyl-[acyl-carrier protein] reductase I: SPAB_01556.
(10) Pimeloyl-[acyl-carrier protein] methyl ester <=> Pimeloyl-[acyl-carrier protein]. Pimeloyl-[acyl-carrier protein] methyl ester + H2O <=> Pimeloyl-[acyl-carrier protein] + Methanol (R09725, EC 3.1.1.85). Catalysed by pimeloyl-[acyl-carrier protein] methyl ester esterase: SPAB_04367.

Riboflavin biosynthesis, plants and bacteria, GTP => riboflavin/FMN/FAD (module M00125, complete in this genome):
(1) GTP <=> 2,5-Diamino-6-(5-phospho-D-ribosylamino)pyrimidin-4(3H)-one. GTP + 4 H2O <=> Formate + 2,5-Diamino-6-(5-phospho-D-ribosylamino)pyrimidin-4(3H)-one + 2 Orthophosphate (R00425, EC 3.5.4.25). Catalysed by GTP cyclohydrolase II: SPAB_01540.
(2) 2,5-Diamino-6-(5-phospho-D-ribosylamino)pyrimidin-4(3H)-one <=> 5-Amino-6-(5'-phosphoribosylamino)uracil. 2,5-Diamino-6-(5-phospho-D-ribosylamino)pyrimidin-4(3H)-one + H2O <=> 5-Amino-6-(5'-phosphoribosylamino)uracil + Ammonia (R03459, EC 3.5.4.26). Catalysed by diaminohydroxyphosphoribosylaminopyrimidine deaminase / 5-amino-6-(5-phosphoribosylamino)uracil reductase: SPAB_03167.
